Reactions with no subsystem in Lacticaseibacillus paracasei (part 1 of 2)
Subsystem of Lactobacillus paracasei strain B3 (Tjmoutinho/Lactobacillus), a genome-scale metabolic model of Lacticaseibacillus paracasei. It holds 291 reactions and 226 genes.

1. N-Acyl-L-aspartate amidohydrolase (rxn00390_c), EC 3.5.1.15
   H2O + N-Acyl-L-aspartate ⇌ L-Aspartate + Carboxylic acid  (cytosol)
   Genes: 1597_._134_._peg_._2894

2. aminopeptidase (rxn12637_c), EC 3.4.13.18
   H2O + gly-asp-L ⇌ Glycine + L-Aspartate  (cytosol)
   Genes: 1597_._134_._peg_._1442 or (1597_._134_._peg_._1090 or 1597_._134_._peg_._258)

3. Gly-Phe aminopeptidase (rxn12846_c), EC 3.4.11.2
   H2O + Gly-Phe ⇌ Glycine + L-Phenylalanine  (cytosol)
   Genes: 1597_._134_._peg_._1442 or (1597_._134_._peg_._1090 or 1597_._134_._peg_._258)

4. aminopeptidase (rxn12641_c), EC 3.4.13.18
   H2O + L-alanylglycine ⇌ Glycine + L-Alanine  (cytosol)
   Genes: 1597_._134_._peg_._1442 or (1597_._134_._peg_._1090 or 1597_._134_._peg_._258)

5. Gly-Try aminopeptidase (rxn12847_c), EC 3.4.11.2
   H2O + Gly-Tyr ⇌ Glycine + L-Tyrosine  (cytosol)
   Genes: 1597_._134_._peg_._1442 or (1597_._134_._peg_._1090 or 1597_._134_._peg_._258)

6. aminopeptidase (rxn12646_c), EC 3.4.13.18
   H2O + Gly-Gln ⇌ Glycine + L-Glutamine  (cytosol)
   Genes: 1597_._134_._peg_._1442 or (1597_._134_._peg_._1090 or 1597_._134_._peg_._258)

7. Gly-Cys aminopeptidase (rxn12844_c), EC 3.4.11.2
   H2O + Gly-Cys ⇌ Glycine + L-Cysteine  (cytosol)
   Genes: 1597_._134_._peg_._1442 or (1597_._134_._peg_._1090 or 1597_._134_._peg_._258)

8. methionyl aminopeptidase (rxn12634_c)
   H2O + gly-glu-L ⇌ L-Glutamate + Glycine  (cytosol)
   Genes: 1597_._134_._peg_._1442 or (1597_._134_._peg_._1090 or 1597_._134_._peg_._258)

9. 10-Formyltetrahydrofolate:L-glutamate ligase (ADP-forming) (rxn01210_c), EC 6.3.2.12, 6.3.2.17
   ATP + L-Glutamate + 10-Formyltetrahydrofolate → ADP + Phosphate + H+ + 10-Formyl-THF-L-glutamate  (cytosol)
   Genes: 1597_._134_._peg_._1812 and 1597_._134_._peg_._1812

10. methionyl aminopeptidase (rxn12640_c)
   H2O + ala-L-glu-L ⇌ L-Glutamate + L-Alanine  (cytosol)
   Genes: 1597_._134_._peg_._1442 or (1597_._134_._peg_._1090 or 1597_._134_._peg_._258)

11. 4-Hydroxy-L-glutamate:2-oxoglutarate aminotransferase (rxn02339_c), EC 2.6.1.23
   2-Oxoglutarate + 4-Hydroxy-L-glutamate ⇌ L-Glutamate + 4-Hydroxy-2-oxoglutarate  (cytosol)
   Genes: 1597_._134_._peg_._1089 or 1597_._134_._peg_._3240

12. ATP:L-glutamate 1-phosphotransferase (rxn00181_c), EC 2.7.2.13
   ATP + L-Glutamate + H+ ⇌ ADP + L-Glutamyl 1-phosphate  (cytosol)
   Genes: 1597_._134_._peg_._1305

13. GramPositiveBiomass auto biomass (bio1)
   41.2914 ATP + 0.00793966 NAD + 0.00793966 NADP + 0.00793966 CoA + 0.00793966 FAD + 0.00793966 Pyridoxal phosphate + 0.00793966 S-Adenosyl-L-methionine + 0.261005 L-Glutamate + 0.00793966 Heme + 0.00793966 Mn2+ + 0.409331 Glycine + 0.00793966 Zn2+ + 0.267561 L-Alanine + 0.0424026 GTP + 0.323695 L-Lysine + 0.148326 L-Aspartate + 0.00793966 GSH + 0.00793966 Sulfate + 0.193398 L-Arginine + 0.0261242 CTP + 0.261005 L-Glutamine + 0.216753 L-Serine + 0.00793966 TPP + 0.00793966 Cu2+ + 0.113498 L-Methionine + 0.0282247 UTP + 0.00793966 Ca2+ + 0.0544956 L-Tryptophan + 0.176189 L-Phenylalanine + 41.257 H+ + 0.11104 L-Tyrosine + 0.056954 L-Cysteine + 0.00793966 Tetrahydrofolate + 0.00793966 Cl- + 0.34746 L-Leucine + 0.0144316 dATP + 0.00793966 Putrescine + 0.0819482 L-Histidine + 0.161028 L-Proline + 0.148326 L-Asparagine + 0.00793966 Co2+ + 0.307716 L-Valine + 0.186842 L-Threonine + 0.00793966 Calomide + 0.00793966 10-Formyltetrahydrofolate + 0.00793966 K+ + 0.00793966 Riboflavin + 0.0124429 dGTP + 0.00793966 Mg + 0.00793966 Spermidine + 0.270429 L-Isoleucine + 0.00793966 5-Methyltetrahydrofolate + 0.0124429 dCTP + 0.0144316 TTP + 0.00793966 Siroheme + 0.00180606 Bactoprenyl diphosphate + 0.00793966 Fe2+ + 0.00793966 fe3 + 0.00180606 tcam + 0.00793966 ACP + 0.00793966 2-Demethylmenaquinone 8 + 0.00793966 Menaquinone 8 + 0.00858713 phosphatidylethanolamine dioctadecanoyl + 0.00858713 Phosphatidylglycerol dioctadecanoyl + 0.00793966 Ubiquinone-8 + 0.00180606 Peptidoglycan polymer (n subunits) + 0.00180606 glycerol teichoic acid (n=45), linked, unsubstituted + 0.00180606 glycerol teichoic acid (n=45), linked, D-ala substituted + 0.00180606 glycerol teichoic acid (n=45), linked, glucose substituted + 0.00858713 Diisoheptadecanoylphosphatidylethanolamine + 0.00858713 Dianteisoheptadecanoylphosphatidylethanolamine + 0.00858713 Diisoheptadecanoylphosphatidylglycerol + 0.00858713 Dianteisoheptadecanoylphosphatidylglycerol + 0.00180606 Stearoyllipoteichoic acid (n=24), linked, unsubstituted + 0.00180606 Isoheptadecanoyllipoteichoic acid (n=24), linked, unsubstituted + 0.00180606 Anteisoheptadecanoyllipoteichoic acid (n=24), linked, unsubstituted + 0.00180606 Stearoyllipoteichoic acid (n=24), linked, glucose substituted + 0.00180606 Isoheptadecanoyllipoteichoic acid (n=24), linked, glucose substituted + 0.00180606 Anteisoheptadecanoyllipoteichoic acid (n=24), linked, glucose substituted + 0.00180606 Stearoyllipoteichoic acid (n=24), linked, N-acetyl-D-glucosamine + 0.00180606 Isoheptadecanoyllipoteichoic acid (n=24), linked, N-acetyl-D-glucosamine + 0.00180606 Anteisoheptadecanoyllipoteichoic acid (n=24), linked, N-acetyl-D-glucosamine + 0.00180606 Stearoyllipoteichoic acid (n=24), linked, D-alanine substituted + 0.00180606 Isoheptadecanoyllipoteichoic acid (n=24), linked, D-alanine substituted + 0.00180606 Anteisoheptadecanoyllipoteichoic acid (n=24), linked, D-alanine substituted + 0.00858713 Stearoylcardiolipin (B. subtilis) + 0.00858713 Isoheptadecanoylcardiolipin (B. subtilis) + 0.00858713 Anteisoheptadecanoylcardiolipin (B. subtilis) + Protein biosynthesis + DNA replication + RNA transcription → 45.354 H2O + 41.257 ADP + 41.2491 Phosphate + 0.184895 PPi + 0.00793966 Dimethylbenzimidazole + 0.00793966 Cobinamide + Biomass + 0.00793966 apo-ACP + 0.00722423 Peptidoglycan polymer (n-1 subunits)  (cytosol)

14. Peptidoglycan subunit synthesis (rxn10199_c)
   Undecaprenyl-diphospho-N-acetylmuramoyl--N-acetylglucosamine-L-ala-D-glu-meso-2-6-diaminopimeloyl-D-ala-D-ala + Peptidoglycan polymer (n-1 subunits) ⇌ Bactoprenyl diphosphate + Peptidoglycan polymer (n subunits)  (cytosol)
   Genes: 1597_._134_._peg_._1001 or 1597_._134_._peg_._172 or 1597_._134_._peg_._3235

15. Teichoic acid (unsubstituted) export (rxn10194_c), EC 3.6.3.40
   Prenol-45n teichoic acid + Peptidoglycan polymer (n-1 subunits) → H+ + Undecaprenylphosphate + glycerol teichoic acid (n=45), linked, unsubstituted  (cytosol)

16. Teichoic acid (glucose substituted) export (rxn10195_c), EC 3.6.3.40
   Prenol-45n teichoic acid-glucose substituted + Peptidoglycan polymer (n-1 subunits) → H+ + Undecaprenylphosphate + glycerol teichoic acid (n=45), linked, glucose substituted  (cytosol)

17. Teichoic acid (D-alanine substituted) export (rxn10196_c), EC 3.6.3.40
   Prenol-45n teichoic acid-alanine substituted + Peptidoglycan polymer (n-1 subunits) → H+ + Undecaprenylphosphate + glycerol teichoic acid (n=45), linked, D-ala substituted  (cytosol)

18. methionyl aminopeptidase (rxn12644_c)
   H2O + ala-L-Thr-L ⇌ L-Alanine + L-Threonine  (cytosol)
   Genes: 1597_._134_._peg_._1442 or (1597_._134_._peg_._1090 or 1597_._134_._peg_._258)

19. aminopeptidase (rxn12639_c), EC 3.4.13.18
   H2O + Ala-Gln ⇌ L-Alanine + L-Glutamine  (cytosol)
   Genes: 1597_._134_._peg_._1442 or (1597_._134_._peg_._1090 or 1597_._134_._peg_._258)

20. aminopeptidase (rxn12633_c), EC 3.4.13.18
   H2O + ala-L-asp-L ⇌ L-Alanine + L-Aspartate  (cytosol)
   Genes: 1597_._134_._peg_._1442 or (1597_._134_._peg_._1090 or 1597_._134_._peg_._258)

21. aminopeptidase (rxn12642_c), EC 3.4.13.18
   H2O + Ala-His ⇌ L-Alanine + L-Histidine  (cytosol)
   Genes: 1597_._134_._peg_._1442 or (1597_._134_._peg_._1090 or 1597_._134_._peg_._258)

22. methionyl aminopeptidase (rxn12636_c)
   H2O + H+ + met-L-ala-L ⇌ L-Alanine + L-Methionine  (cytosol)
   Genes: 1597_._134_._peg_._1442 or (1597_._134_._peg_._1090 or 1597_._134_._peg_._258)

23. aminopeptidase (rxn12635_c), EC 3.4.13.18
   H2O + Gly-Met ⇌ Glycine + L-Methionine  (cytosol)
   Genes: 1597_._134_._peg_._1442 or (1597_._134_._peg_._1090 or 1597_._134_._peg_._258)

24. Gly-Leu aminopeptidase (rxn12845_c), EC 3.4.11.2
   H2O + Gly-Leu ⇌ Glycine + L-Leucine  (cytosol)
   Genes: 1597_._134_._peg_._1442 or (1597_._134_._peg_._1090 or 1597_._134_._peg_._258)

25. Glycodeoxycholate amidohydrolase (rxn03094_c), EC 3.5.1.24
   H2O + Glycodeoxycholate ⇌ Glycine + Deoxycholate  (cytosol)
   Genes: 1597_._134_._peg_._2687 or 1597_._134_._peg_._372

26. methionyl aminopeptidase (rxn12645_c)
   H2O + gly-asn-L ⇌ Glycine + L-Asparagine  (cytosol)
   Genes: 1597_._134_._peg_._1442 or (1597_._134_._peg_._1090 or 1597_._134_._peg_._258)

27. Taurodeoxycholate amidohydrolase (rxn03095_c), EC 3.5.1.24
   H2O + Taurodeoxycholate ⇌ Taurine + Deoxycholate  (cytosol)
   Genes: 1597_._134_._peg_._2687 or 1597_._134_._peg_._372

28. N(alpha)-Benzyloxycarbonyl-L-leucine urethanehydrolase (rxn01854_c), EC 3.5.1.64
   H2O + H+ + N(alpha)-Benzyloxycarbonyl-L-leucine ⇌ CO2 + L-Leucine + Phenylcarbinol  (cytosol)
   Genes: 1597_._134_._peg_._350

29. L-Histidinol:NAD+ oxidoreductase (rxn00859_c), EC 1.1.1.23
   H2O + 2 NAD + L-Histidinol ⇌ 2 NADH + 3 H+ + L-Histidine  (cytosol)
   Genes: 1597_._134_._peg_._3184

30. thiazole phosphate synthesis (rxn09310_c)
   ATP + L-Tyrosine + L-Cysteine + 1-deoxy-D-xylulose5-phosphate → H2O + CO2 + PPi + AMP + L-Alanine + 2 H+ + 4-Methyl-5--2-phosphoethyl-thiazole + 4-Hydroxy-benzylalcohol  (cytosol)
   Genes: 1597_._134_._peg_._1851

31. O-Acylcarnitine acylhydrolase (rxn06062_c), EC 3.1.1.28
   H2O + O-Acylcarnitine ⇌ Carboxylic acid + H+ + Carnitine  (cytosol)
   Genes: 1597_._134_._peg_._1241

32. Acyl-CoA hydrolase (rxn05824_c), EC 3.1.2.18, 3.1.2.19, 3.1.2.20
   H2O + Acyl-CoA ⇌ CoA + Carboxylic acid + 2 H+  (cytosol)
   Genes: 1597_._134_._peg_._660

33. palmitoyl-lipoteichoic acid synthesis (n=24), linked, glucose substituted (rxn10298_c), EC 2.4.1.52
   24 UDP-glucose + Palmitoyllipoteichoic acid (n=24), linked, unsubstituted ⇌ 24 UDP + Palmitoyllipoteichoic acid (n=24), linked, glucose substituted  (cytosol)
   Genes: 1597_._134_._peg_._1224 or 1597_._134_._peg_._1225

34. [Acyl-carrier-protein] acetyltransferase (rxn05457_c)
   CoA + Myristoyl-ACP ⇌ Myristoyl-CoA + ACP  (cytosol)
   Genes: 1597_._134_._peg_._838

35. stearyl-ACP:[acyl-carrier-protein] transferase (rxn05459_c), EC 2.3.1.3
   CoA + H+ + Octodecanoyl-ACP ⇌ strcoa + ACP  (cytosol)
   Genes: 1597_._134_._peg_._838

36. 13-methyl-tetra-decanoyl-ACP:[acyl-carrier-protein] transferase (rxn05453_c), EC 2.3.1.0
   CoA + 2 H+ + 13-methyl-tetra-decanoyl-ACP ⇌ fa3coa + ACP  (cytosol)
   Genes: 1597_._134_._peg_._838

37. 2-methylbutanoyl-CoA:[acyl-carrier-protein] transferase (rxn05358_c), EC 2.3.1.0
   2-Methylbutyryl-CoA + ACP ⇌ CoA + H+ + 2-methylbutyryl-ACP  (cytosol)
   Genes: 1597_._134_._peg_._838

38. 4-methyl-3-oxo-hexanoyl-ACP:malonyl-[acyl-carrier-protein] C-acyltransferase (decarboxylating) (rxn05359_c), EC 2.3.1.0
   Malonyl-acyl-carrierprotein- + 2-methylbutyryl-ACP → CO2 + ACP + 4-methyl-3-oxo-hexanoyl-ACP  (cytosol)
   Genes: 1597_._134_._peg_._836 and 1597_._134_._peg_._841

39. 2-methylpropionyl-CoA:[acyl-carrier-protein] transferase (rxn05408_c), EC 2.3.1.0
   Isobutyryl-CoA + ACP ⇌ CoA + H+ + isobutyryl-ACP  (cytosol)
   Genes: 1597_._134_._peg_._838

40. 2-methylpropionyl-ACP:malonyl-[acyl-carrier-protein] C-acyltransferase (decarboxylating) (rxn05409_c), EC 2.3.1.0
   Malonyl-acyl-carrierprotein- + isobutyryl-ACP → CO2 + ACP + 4-methyl-3-oxo-pentanoyl-ACP  (cytosol)
   Genes: 1597_._134_._peg_._836 and 1597_._134_._peg_._841

41. 14-methyl-hexa-decanoyl-ACP:[acyl-carrier-protein] transferase (rxn05452_c), EC 2.3.1.0
   CoA + 2 H+ + 14-methyl-hexa-decanoyl-ACP ⇌ fa12coa + ACP  (cytosol)
   Genes: 1597_._134_._peg_._838

42. anteisoheptadecanoyl-1-acylglycerol-3-phosphate O-acyltransferase (rxn10215_c), EC 2.3.1.51
   fa12coa + 1-anteisoheptadecanoyl-sn-glycerol 3-phosphate → CoA + H+ + 1,2-dianteisoheptadecanoyl-sn-glycerol 3-phosphate  (cytosol)

43. anteisoheptadecanoyl-Diacylglycerol kinase (rxn10254_c), EC 2.7.1.107
   ATP + 1,2-Dianteisoheptadecanoyl-sn-glycerol ⇌ ADP + 1,2-dianteisoheptadecanoyl-sn-glycerol 3-phosphate  (cytosol)
   Genes: 1597_._134_._peg_._3266

44. anteisoheptadecanoyl-phosphatidate cytidylyltransferase (rxn10221_c), EC 2.7.7.41
   CTP + 1,2-dianteisoheptadecanoyl-sn-glycerol 3-phosphate ⇌ PPi + H+ + CDP-1,2-dianteisoheptadecanoylglycerol  (cytosol)
   Genes: 1597_._134_._peg_._322

45. anteisoheptadecanoyl-CDPdiacylglycerol:sn-glycerol-3-phosphate 3-phosphatidyltransferase (rxn10260_c), EC 2.7.8.5
   Glycerol-3-phosphate + CDP-1,2-dianteisoheptadecanoylglycerol ⇌ CMP + Dianteisoheptadecanoylphosphatidylglycerophosphate  (cytosol)
   Genes: 1597_._134_._peg_._1255

46. anteisoheptadecanoyl-Phosphatidylglycerophosphate phosphohydrolase (rxn10266_c), EC 3.1.3.27
   H2O + Dianteisoheptadecanoylphosphatidylglycerophosphate → Phosphate + H+ + Dianteisoheptadecanoylphosphatidylglycerol  (cytosol)

47. anteisoheptadecanoyl-cardiolipin synthase (rxn10338_c)
   2 Dianteisoheptadecanoylphosphatidylglycerol → Glycerol + Anteisoheptadecanoylcardiolipin (B. subtilis)  (cytosol)

48. Glycerophosphodiester phosphodiesterase (Glycerophosphoglycerol) (rxn08669_c), EC 3.1.4.46
   H2O + Glycerophosphoglycerol ⇌ H+ + Glycerol-3-phosphate + Glycerol  (cytosol)
   Genes: 1597_._134_._peg_._1005 or 1597_._134_._peg_._164 or 1597_._134_._peg_._2887

49. isopentadecanoyl-CDPdiacylglycerol:sn-glycerol-3-phosphate 3-phosphatidyltransferase (rxn10262_c), EC 2.7.8.5
   Glycerol-3-phosphate + CDP-1,2-diisopentadecanoylglycerol ⇌ CMP + Diisopentadecanoylphosphatidylglycerophosphate  (cytosol)
   Genes: 1597_._134_._peg_._1255

50. anteisopentadecanoyl-CDPdiacylglycerol:sn-glycerol-3-phosphate 3-phosphatidyltransferase (rxn10263_c), EC 2.7.8.5
   Glycerol-3-phosphate + CDP-1,2-dianteisopentadecanoylglycerol ⇌ CMP + Dianteisopentadecanoylphosphatidylglycerophosphate  (cytosol)
   Genes: 1597_._134_._peg_._1255

51. Phosphatidylglycerol synthase (n-C16:0) (rxn09111_c), EC 2.7.8.5
   Glycerol-3-phosphate + CDP-1,2-dihexadecanoylglycerol ⇌ CMP + Phosphatidylglycerophosphate dihexadecanoyl  (cytosol)
   Genes: 1597_._134_._peg_._1255

52. Phosphatidylglycerol synthase (n-C18:1) (rxn09114_c), EC 2.7.8.5
   Glycerol-3-phosphate + CDP-1,2-dioctadec-11-enoylglycerol ⇌ CMP + Phosphatidylglycerophosphate dioctadec-11-enoyl  (cytosol)
   Genes: 1597_._134_._peg_._1255

53. isohexadecanoyl-CDPdiacylglycerol:sn-glycerol-3-phosphate 3-phosphatidyltransferase (rxn10264_c), EC 2.7.8.5
   Glycerol-3-phosphate + CDP-1,2-diisohexadecanoylglycerol ⇌ CMP + Diisohexadecanoylphosphatidylglycerophosphate  (cytosol)
   Genes: 1597_._134_._peg_._1255

54. glycerol-3-phosphate dehydrogenase (menaquinone-8) (rxn08557_c), EC 1.1.99.5
   Glycerol-3-phosphate + Menaquinone 8 → Glycerone-phosphate + Menaquinol 8  (cytosol)
   Genes: 1597_._134_._peg_._2137

55. Phosphatidylglycerol synthase (n-C18:0) (rxn09113_c), EC 2.7.8.5
   Glycerol-3-phosphate + CDP-1,2-dioctadecanoylglycerol ⇌ CMP + Phosphatidylglycerophosphate dioctadecanoyl  (cytosol)
   Genes: 1597_._134_._peg_._1255

56. Phosphatidylglycerol synthase (n-C14:1) (rxn09110_c), EC 2.7.8.5
   Glycerol-3-phosphate + CDP-1,2-ditetradec-7-enoylglycerol ⇌ CMP + Phosphatidylglycerophosphate ditetradec-7-enoyl  (cytosol)
   Genes: 1597_._134_._peg_._1255

57. Phosphatidylglycerol synthase (n-C14:0) (rxn09109_c), EC 2.7.8.5
   Glycerol-3-phosphate + CDP-1,2-ditetradecanoylglycerol ⇌ CMP + Phosphatidylglycerophosphate ditetradecanoyl  (cytosol)
   Genes: 1597_._134_._peg_._1255

58. isoheptadecanoyl-CDPdiacylglycerol:sn-glycerol-3-phosphate 3-phosphatidyltransferase (rxn10259_c), EC 2.7.8.5
   Glycerol-3-phosphate + CDP-1,2-diisoheptadecanoylglycerol ⇌ CMP + Diisoheptadecanoylphosphatidylglycerophosphate  (cytosol)
   Genes: 1597_._134_._peg_._1255

59. isoheptadecanoyl-Phosphatidylglycerophosphate phosphohydrolase (rxn10265_c), EC 3.1.3.27
   H2O + Diisoheptadecanoylphosphatidylglycerophosphate → Phosphate + H+ + Diisoheptadecanoylphosphatidylglycerol  (cytosol)

60. isoheptadecanoyl-cardiolipin synthase (rxn10337_c)
   2 Diisoheptadecanoylphosphatidylglycerol → Glycerol + Isoheptadecanoylcardiolipin (B. subtilis)  (cytosol)

61. isotetradecanoyl-CDPdiacylglycerol:sn-glycerol-3-phosphate 3-phosphatidyltransferase (rxn10261_c), EC 2.7.8.5
   Glycerol-3-phosphate + CDP-1,2-diisotetradecanoylglycerol ⇌ CMP + Diisotetradecanoylphosphatidylglycerophosphate  (cytosol)
   Genes: 1597_._134_._peg_._1255

62. Phosphatidylglycerol synthase (n-C12:0) (rxn09108_c), EC 2.7.8.5
   Glycerol-3-phosphate + CDP-1,2-didodecanoylglycerol ⇌ CMP + Phosphatidylglycerophosphate didodecanoyl  (cytosol)
   Genes: 1597_._134_._peg_._1255

63. Phosphatidylglycerol synthase (n-C16:1) (rxn09112_c), EC 2.7.8.5
   Glycerol-3-phosphate + CDP-1,2-dihexadec-9-enoylglycerol ⇌ CMP + Phosphatidylglycerophosphate dihexadec-9-enoyl  (cytosol)
   Genes: 1597_._134_._peg_._1255

64. Lysophospholipase L2 (2-acylglycerophosphotidate, n-C18:0) (rxn08822_c), EC 3.1.1.5
   2 H+ + Glycerol-3-phosphate + ocdca → H2O + 2-octadecanoyl-sn-glycerol 3-phosphate  (cytosol)

65. Phospholipase A1 (phosphatidate, n-C18:0) (periplasm) (rxn09128_c), EC 3.1.1.32
   H+ + ocdca + 2-octadecanoyl-sn-glycerol 3-phosphate → H2O + 1,2-dioctadecanoyl-sn-glycerol 3-phosphate  (cytosol)

66. CDP-diacylglycerol synthetase (n-C18:0) (rxn08311_c), EC 2.7.7.41
   CTP + 1,2-dioctadecanoyl-sn-glycerol 3-phosphate ⇌ PPi + H+ + CDP-1,2-dioctadecanoylglycerol  (cytosol)
   Genes: 1597_._134_._peg_._322

67. diacylglycerol kinase (n-C18:0) (rxn08299_c), EC 2.7.1.107
   ATP + 1,2-Diacyl-sn-glycerol dioctadecanoyl ⇌ ADP + 1,2-dioctadecanoyl-sn-glycerol 3-phosphate  (cytosol)
   Genes: 1597_._134_._peg_._3266

68. isoheptadecanoyl-glycerol-3-phosphate O-acyltransferase (rxn10205_c), EC 2.3.1.15
   Glycerol-3-phosphate + fa11coa → CoA + 1-isoheptadecanoyl-sn-glycerol 3-phosphate  (cytosol)

69. isoheptadecanoyl-1-acylglycerol-3-phosphate O-acyltransferase (rxn10214_c), EC 2.3.1.51
   fa11coa + 1-isoheptadecanoyl-sn-glycerol 3-phosphate → CoA + H+ + 1,2-diisoheptadecanoyl-sn-glycerol 3-phosphate  (cytosol)

70. isoheptadecanoyl-Diacylglycerol kinase (rxn10253_c), EC 2.7.1.107
   ATP + 1,2-Diisoheptadecanoyl-sn-glycerol ⇌ ADP + 1,2-diisoheptadecanoyl-sn-glycerol 3-phosphate  (cytosol)
   Genes: 1597_._134_._peg_._3266

71. isoheptadecanoyl-phosphatidate cytidylyltransferase (rxn10220_c), EC 2.7.7.41
   CTP + 1,2-diisoheptadecanoyl-sn-glycerol 3-phosphate ⇌ PPi + H+ + CDP-1,2-diisoheptadecanoylglycerol  (cytosol)
   Genes: 1597_._134_._peg_._322

72. isoheptadecanoyl-CDPdiacylglycerol-serine O-phosphatidyltransferase (rxn10226_c), EC 2.7.8.8
   L-Serine + CDP-1,2-diisoheptadecanoylglycerol → CMP + 2 H+ + Diisoheptadecanoylphosphatidylserine  (cytosol)

73. isoheptadecanoyl-phosphatidylserine decarboxylase (rxn10232_c), EC 4.1.1.65
   2 H+ + Diisoheptadecanoylphosphatidylserine → CO2 + Diisoheptadecanoylphosphatidylethanolamine  (cytosol)

74. anteisoheptadecanoyl-glycerol-3-phosphate O-acyltransferase (rxn10206_c), EC 2.3.1.15
   Glycerol-3-phosphate + fa12coa → CoA + 1-anteisoheptadecanoyl-sn-glycerol 3-phosphate  (cytosol)

75. anteisoheptadecanoyl-CDPdiacylglycerol-serine O-phosphatidyltransferase (rxn10227_c), EC 2.7.8.8
   L-Serine + CDP-1,2-dianteisoheptadecanoylglycerol → CMP + 2 H+ + Dianteisoheptadecanoylphosphatidylserine  (cytosol)

76. anteisoheptadecanoyl-phosphatidylserine decarboxylase (rxn10233_c), EC 4.1.1.65
   2 H+ + Dianteisoheptadecanoylphosphatidylserine → CO2 + Dianteisoheptadecanoylphosphatidylethanolamine  (cytosol)

77. 12-methyl-tetra-decanoyl-ACP:[acyl-carrier-protein] transferase (rxn05451_c), EC 2.3.1.0
   CoA + 2 H+ + 12-methyl-tetra-decanoyl-ACP ⇌ fa4coa + ACP  (cytosol)
   Genes: 1597_._134_._peg_._838

78. 12-methyl-tridecanoyl-ACP:[acyl-carrier-protein] transferase (rxn05455_c), EC 2.3.1.0
   CoA + 2 H+ + 12-methyl-tridecanoyl-ACP ⇌ fa1coa + ACP  (cytosol)
   Genes: 1597_._134_._peg_._838

79. 15-methyl-hexa-decanoyl-ACP:[acyl-carrier-protein] transferase (rxn05454_c), EC 2.3.1.0
   CoA + 2 H+ + 15-methyl-hexa-decanoyl-ACP ⇌ fa11coa + ACP  (cytosol)
   Genes: 1597_._134_._peg_._838

80. 14-methyl-pentadecanoyl-ACP:[acyl-carrier-protein] transferase (rxn05456_c), EC 2.3.1.0
   CoA + 2 H+ + 14-methyl-pentadecanoyl-ACP ⇌ fa6coa + ACP  (cytosol)
   Genes: 1597_._134_._peg_._838

81. 3-methylbutanoyl-CoA:[acyl-carrier-protein] transferase (rxn05383_c), EC 2.3.1.0
   Isovaleryl-CoA + ACP ⇌ CoA + H+ + isovaleryl-ACP  (cytosol)
   Genes: 1597_._134_._peg_._838

82. 3-methylbutanoyl-ACP:malonyl-[acyl-carrier-protein] C-acyltransferase (decarboxylating) (rxn05384_c), EC 2.3.1.0
   Malonyl-acyl-carrierprotein- + isovaleryl-ACP → CO2 + ACP + 5-methyl-3-oxo-hexanoyl-ACP  (cytosol)
   Genes: 1597_._134_._peg_._836 and 1597_._134_._peg_._841

83. 5-methyl-3-oxo-hexanoyl-ACP:NADP+ oxidoreductase (rxn05385_c), EC 1.1.1.0
   NADPH + H+ + 5-methyl-3-oxo-hexanoyl-ACP → NADP + 5-methyl-3-hydroxy-hexanoyl-ACP  (cytosol)

84. 5-methyl-3-hydroxy-hexanoyl-ACP hydro-lyase (rxn05386_c), EC 4.2.1.0
   5-methyl-3-hydroxy-hexanoyl-ACP → H2O + 5-methyl-trans-hex-2-enoyl-ACP  (cytosol)

85. 5-methyl-trans-hex-2-enoyl-ACP:NADP+ oxidoreductase (A-specific) (rxn05387_c), EC 1.3.1.0
   NADPH + H+ + 5-methyl-trans-hex-2-enoyl-ACP → NADP + 5-methyl-hexanoyl-ACP  (cytosol)

86. 5-methyl-hexanoyl-ACP:malonyl-[acyl-carrier-protein] C-acyltransferase (decarboxylating) (rxn05388_c), EC 2.3.1.0
   Malonyl-acyl-carrierprotein- + 5-methyl-hexanoyl-ACP → CO2 + ACP + 7-methyl-3-oxo-octanoyl-ACP  (cytosol)
   Genes: 1597_._134_._peg_._836 and 1597_._134_._peg_._841

87. 7-methyl-3-oxo-octanoyl-ACP:NADP+ oxidoreductase (rxn05389_c), EC 1.1.1.0
   NADPH + H+ + 7-methyl-3-oxo-octanoyl-ACP → NADP + 7-methyl-3-hydroxy-octanoyl-ACP  (cytosol)

88. 7-methyl-3-hydroxy-octanoyl-ACP hydro-lyase (rxn05390_c), EC 4.2.1.0
   7-methyl-3-hydroxy-octanoyl-ACP → H2O + 7-methyl-trans-oct-2-enoyl-ACP  (cytosol)

89. 7-methyl-trans-oct-2-enoyl-ACP:NADP+ oxidoreductase (A-specific) (rxn05391_c), EC 1.3.1.0
   NADPH + H+ + 7-methyl-trans-oct-2-enoyl-ACP → NADP + 7-methyl-octanoyl-ACP  (cytosol)

90. 7-methyl-octanoyl-ACP:malonyl-[acyl-carrier-protein] C-acyltransferase (decarboxylating) (rxn05392_c), EC 2.3.1.0
   Malonyl-acyl-carrierprotein- + 7-methyl-octanoyl-ACP → CO2 + ACP + 9-methyl-3-oxo-decanoyl-ACP  (cytosol)
   Genes: 1597_._134_._peg_._836 and 1597_._134_._peg_._841

91. 9-methyl-3-oxo-decanoyl-ACP:NADP+ oxidoreductase (rxn05393_c), EC 1.1.1.0
   NADPH + H+ + 9-methyl-3-oxo-decanoyl-ACP → NADP + 9-methyl-3-hydroxy-decanoyl-ACP  (cytosol)

92. 9-methyl-3-hydroxy-decanoyl-ACP hydro-lyase (rxn05394_c), EC 4.2.1.0
   9-methyl-3-hydroxy-decanoyl-ACP → H2O + 9-methyl-trans-dec-2-enoyl-ACP  (cytosol)

93. 9-methyl-trans-dec-2-enoyl-ACP:NADP+ oxidoreductase (A-specific) (rxn05395_c), EC 1.3.1.0
   NADPH + H+ + 9-methyl-trans-dec-2-enoyl-ACP → NADP + 9-methyl-decanoyl-ACP  (cytosol)

94. 9-methyl-decanoyl-ACP:malonyl-[acyl-carrier-protein] C-acyltransferase (decarboxylating) (rxn05396_c), EC 2.3.1.0
   Malonyl-acyl-carrierprotein- + 9-methyl-decanoyl-ACP → CO2 + ACP + 11-methyl-3-oxo-dodecanoyl-ACP  (cytosol)
   Genes: 1597_._134_._peg_._836 and 1597_._134_._peg_._841

95. 11-methyl-3-oxo-dodecanoyl-ACP:NADP+ oxidoreductase (rxn05397_c), EC 1.1.1.0
   NADPH + H+ + 11-methyl-3-oxo-dodecanoyl-ACP → NADP + 11-methyl-3-hydroxy-dodecanoyl-ACP  (cytosol)

96. 11-methyl-3-hydroxy-dodecanoyl-ACP hydro-lyase (rxn05398_c), EC 4.2.1.0
   11-methyl-3-hydroxy-dodecanoyl-ACP → H2O + 11-methyl-trans-dodec-2-enoyl-ACP  (cytosol)

97. 11-methyl-trans-dodec-2-enoyl-ACP:NADP+ oxidoreductase (A-specific) (rxn05399_c), EC 1.3.1.0
   NADPH + H+ + 11-methyl-trans-dodec-2-enoyl-ACP → NADP + 11-methyl-dodecanoyl-ACP  (cytosol)

98. 11-methyl-dodecanoyl-ACP:malonyl-[acyl-carrier-protein] C-acyltransferase (decarboxylating) (rxn05400_c), EC 2.3.1.0
   Malonyl-acyl-carrierprotein- + 11-methyl-dodecanoyl-ACP → CO2 + ACP + 13-methyl-3-oxo-tetra-decanoyl-ACP  (cytosol)
   Genes: 1597_._134_._peg_._836 and 1597_._134_._peg_._841

99. 13-methyl-3-oxo-tetra-decanoyl-ACP:NADP+ oxidoreductase (rxn05401_c), EC 1.1.1.0
   NADPH + H+ + 13-methyl-3-oxo-tetra-decanoyl-ACP → NADP + 13-methyl-3-hydroxy-tetra-decanoyl-ACP  (cytosol)

100. 13-methyl-3-hydroxy-tetra-decanoyl-ACP hydro-lyase (rxn05402_c), EC 4.2.1.0
   13-methyl-3-hydroxy-tetra-decanoyl-ACP → H2O + 13-methyl-trans-tetra-dec-2-enoyl-ACP  (cytosol)

101. 13-methyl-trans-tetra-dec-2-enoyl-ACP:NADP+ oxidoreductase (A-specific) (rxn05403_c), EC 1.3.1.0
   NADPH + H+ + 13-methyl-trans-tetra-dec-2-enoyl-ACP → NADP + 13-methyl-tetra-decanoyl-ACP  (cytosol)

102. 13-methyl-tetra-decanoyl-ACP:malonyl-[acyl-carrier-protein] C-acyltransferase (decarboxylating) (rxn05404_c), EC 2.3.1.0
   Malonyl-acyl-carrierprotein- + 13-methyl-tetra-decanoyl-ACP → CO2 + ACP + 15-methyl-3-oxo-hexa-decanoyl-ACP  (cytosol)
   Genes: 1597_._134_._peg_._836 and 1597_._134_._peg_._841

103. 15-methyl-3-oxo-hexa-decanoyl-ACP:NADP+ oxidoreductase (rxn05405_c), EC 1.1.1.0
   NADPH + H+ + 15-methyl-3-oxo-hexa-decanoyl-ACP → NADP + 15-methyl-3-hydroxy-hexa-decanoyl-ACP  (cytosol)

104. 15-methyl-3-hydroxy-hexa-decanoyl-ACP hydro-lyase (rxn05406_c), EC 4.2.1.0
   15-methyl-3-hydroxy-hexa-decanoyl-ACP → H2O + 15-methyl-trans-hexa-dec-2-enoyl-ACP  (cytosol)

105. 15-methyl-trans-hexa-dec-2-enoyl-ACP:NADP+ oxidoreductase (A-specific) (rxn05407_c), EC 1.3.1.0
   NADPH + H+ + 15-methyl-trans-hexa-dec-2-enoyl-ACP → NADP + 15-methyl-hexa-decanoyl-ACP  (cytosol)

106. 4-methyl-3-oxo-hexanoyl-ACP:NADP+ oxidoreductase (rxn05360_c), EC 1.1.1.0
   NADPH + H+ + 4-methyl-3-oxo-hexanoyl-ACP → NADP + 4-methyl-3-hydroxy-hexanoyl-ACP  (cytosol)

107. 4-methyl-3-hydroxy-hexanoyl-ACP hydro-lyase (rxn05361_c), EC 4.2.1.0
   4-methyl-3-hydroxy-hexanoyl-ACP → H2O + 4-methyl-trans-hex-2-enoyl-ACP  (cytosol)

108. 4-methyl-trans-hex-2-enoyl-ACP:NADP+ oxidoreductase (A-specific) (rxn05362_c), EC 1.3.1.0
   NADPH + H+ + 4-methyl-trans-hex-2-enoyl-ACP → NADP + 4-methyl-hexanoyl-ACP  (cytosol)

109. 4-methyl-hexanoyl-ACP:malonyl-[acyl-carrier-protein] C-acyltransferase (decarboxylating) (rxn05363_c), EC 2.3.1.0
   Malonyl-acyl-carrierprotein- + 4-methyl-hexanoyl-ACP → CO2 + ACP + 6-methyl-3-oxo-octanoyl-ACP  (cytosol)
   Genes: 1597_._134_._peg_._836 and 1597_._134_._peg_._841

110. 6-methyl-3-oxo-octanoyl-ACP:NADP+ oxidoreductase (rxn05364_c), EC 1.1.1.0
   NADPH + H+ + 6-methyl-3-oxo-octanoyl-ACP → NADP + 6-methyl-3-hydroxy-octanoyl-ACP  (cytosol)

111. 6-methyl-3-hydroxy-octanoyl-ACP hydro-lyase (rxn05365_c), EC 4.2.1.0
   6-methyl-3-hydroxy-octanoyl-ACP → H2O + 6-methyl-trans-oct-2-enoyl-ACP  (cytosol)

112. 6-methyl-trans-oct-2-enoyl-ACP:NADP+ oxidoreductase (A-specific) (rxn05366_c), EC 1.3.1.0
   NADPH + H+ + 6-methyl-trans-oct-2-enoyl-ACP → NADP + 6-methyl-octanoyl-ACP  (cytosol)

113. 6-methyl-octanoyl-ACP:malonyl-[acyl-carrier-protein] C-acyltransferase (decarboxylating) (rxn05367_c), EC 2.3.1.0
   Malonyl-acyl-carrierprotein- + 6-methyl-octanoyl-ACP → CO2 + ACP + 8-methyl-3-oxo-decanoyl-ACP  (cytosol)
   Genes: 1597_._134_._peg_._836 and 1597_._134_._peg_._841

114. 8-methyl-3-oxo-decanoyl-ACP:NADP+ oxidoreductase (rxn05368_c), EC 1.1.1.0
   NADPH + H+ + 8-methyl-3-oxo-decanoyl-ACP → NADP + 8-methyl-3-hydroxy-decanoyl-ACP  (cytosol)

115. 8-methyl-3-hydroxy-decanoyl-ACP hydro-lyase (rxn05369_c), EC 4.2.1.0
   8-methyl-3-hydroxy-decanoyl-ACP → H2O + 8-methyl-trans-dec-2-enoyl-ACP  (cytosol)

116. 8-methyl-trans-dec-2-enoyl-ACP:NADP+ oxidoreductase (A-specific) (rxn05370_c), EC 1.3.1.0
   NADPH + H+ + 8-methyl-trans-dec-2-enoyl-ACP → NADP + 8-methyl-decanoyl-ACP  (cytosol)

117. 8-methyl-decanoyl-ACP:malonyl-[acyl-carrier-protein] C-acyltransferase (decarboxylating) (rxn05371_c), EC 2.3.1.0
   Malonyl-acyl-carrierprotein- + 8-methyl-decanoyl-ACP → CO2 + ACP + 10-methyl-3-oxo-dodecanoyl-ACP  (cytosol)
   Genes: 1597_._134_._peg_._836 and 1597_._134_._peg_._841

118. 10-methyl-3-oxo-dodecanoyl-ACP:NADP+ oxidoreductase (rxn05372_c), EC 1.1.1.0
   NADPH + H+ + 10-methyl-3-oxo-dodecanoyl-ACP → NADP + 10-methyl-3-hydroxy-dodecanoyl-ACP  (cytosol)

119. 10-methyl-3-hydroxy-dodecanoyl-ACP hydro-lyase (rxn05373_c), EC 4.2.1.0
   10-methyl-3-hydroxy-dodecanoyl-ACP → H2O + 10-methyl-trans-dodec-2-enoyl-ACP  (cytosol)

120. 10-methyl-trans-dodec-2-enoyl-ACP:NADP+ oxidoreductase (A-specific) (rxn05374_c), EC 1.3.1.0
   NADPH + H+ + 10-methyl-trans-dodec-2-enoyl-ACP → NADP + 10-methyl-dodecanoyl-ACP  (cytosol)

121. 10-methyl-dodecanoyl-ACP:malonyl-[acyl-carrier-protein] C-acyltransferase (decarboxylating) (rxn05375_c), EC 2.3.1.0
   Malonyl-acyl-carrierprotein- + 10-methyl-dodecanoyl-ACP → CO2 + ACP + 12-methyl-3-oxo-tetra-decanoyl-ACP  (cytosol)
   Genes: 1597_._134_._peg_._836 and 1597_._134_._peg_._841

122. 12-methyl-3-oxo-tetra-decanoyl-ACP:NADP+ oxidoreductase (rxn05376_c), EC 1.1.1.0
   NADPH + H+ + 12-methyl-3-oxo-tetra-decanoyl-ACP → NADP + 12-methyl-3-hydroxy-tetra-decanoyl-ACP  (cytosol)

123. 12-methyl-3-hydroxy-tetra-decanoyl-ACP hydro-lyase (rxn05377_c), EC 4.2.1.0
   12-methyl-3-hydroxy-tetra-decanoyl-ACP → H2O + 12-methyl-trans-tetra-dec-2-enoyl-ACP  (cytosol)

124. 12-methyl-trans-tetra-dec-2-enoyl-ACP:NADP+ oxidoreductase (A-specific) (rxn05378_c), EC 1.3.1.0
   NADPH + H+ + 12-methyl-trans-tetra-dec-2-enoyl-ACP → NADP + 12-methyl-tetra-decanoyl-ACP  (cytosol)

125. 12-methyl-tetra-decanoyl-ACP:malonyl-[acyl-carrier-protein] C-acyltransferase (decarboxylating) (rxn05379_c), EC 2.3.1.0
   Malonyl-acyl-carrierprotein- + 12-methyl-tetra-decanoyl-ACP → CO2 + ACP + 14-methyl-3-oxo-hexa-decanoyl-ACP  (cytosol)
   Genes: 1597_._134_._peg_._836 and 1597_._134_._peg_._841

126. 14-methyl-3-oxo-hexa-decanoyl-ACP:NADP+ oxidoreductase (rxn05380_c), EC 1.1.1.0
   NADPH + H+ + 14-methyl-3-oxo-hexa-decanoyl-ACP → NADP + 14-methyl-3-hydroxy-hexa-decanoyl-ACP  (cytosol)

127. 14-methyl-3-hydroxy-hexa-decanoyl-ACP hydro-lyase (rxn05381_c), EC 4.2.1.0
   14-methyl-3-hydroxy-hexa-decanoyl-ACP → H2O + 14-methyl-trans-hexa-dec-2-enoyl-ACP  (cytosol)

128. 14-methyl-trans-hexa-dec-2-enoyl-ACP:NADP+ oxidoreductase (A-specific) (rxn05382_c), EC 1.3.1.0
   NADPH + H+ + 14-methyl-trans-hexa-dec-2-enoyl-ACP → NADP + 14-methyl-hexa-decanoyl-ACP  (cytosol)

129. DNA replication (rxn13783_c)
   → DNA replication  (cytosol)
   Genes: (1597_._134_._peg_._18 or 1597_._134_._peg_._195 or 1597_._134_._peg_._946) and (1597_._134_._peg_._716 or 1597_._134_._peg_._718) and 1597_._134_._peg_._1403 and 1597_._134_._peg_._1883 and 1597_._134_._peg_._1925 and 1597_._134_._peg_._1933 and 1597_._134_._peg_._1934 and 1597_._134_._peg_._1944 and 1597_._134_._peg_._1964 and 1597_._134_._peg_._1974 and 1597_._134_._peg_._1975 and 1597_._134_._peg_._2559 and 1597_._134_._peg_._2568 and 1597_._134_._peg_._276 and 1597_._134_._peg_._296 and 1597_._134_._peg_._706 and 1597_._134_._peg_._707 and 1597_._134_._peg_._712 and 1597_._134_._peg_._713

130. ATP:guanidinoethyyl-methyl-phosphate phosphotransferase (rxn03046_c), EC 2.7.3.7
   ATP + Guanidinoethyl methyl phosphate ⇌ ADP + H+ + N'-Phosphoguanidinoethyl methyl phosphate  (cytosol)
   Genes: 1597_._134_._peg_._2250

131. ATP:D-ribose-5-phosphate 1-phosphotransferase (rxn00771_c), EC 2.7.1.18
   ATP + H+ + ribose-5-phosphate ⇌ ADP + Ribose 1,5-bisphosphate  (cytosol)
   Genes: 1597_._134_._peg_._2731

132. isopentadecanoyl-lipoteichoic acid synthesis (n=24), linked, glucose substituted (rxn10304_c), EC 2.4.1.52
   24 UDP-glucose + Isopentadecanoyllipoteichoic acid (n=24), linked, unsubstituted ⇌ 24 UDP + Isopentadecanoyllipoteichoic acid (n=24), linked, glucose substituted  (cytosol)
   Genes: 1597_._134_._peg_._1224 or 1597_._134_._peg_._1225

133. rxn03463 (rxn03463_c), EC 2.4.99.8
   CMP-N-acetylneuraminate + GT1a ⇌ CMP + H+ + GQ1  (cytosol)
   Genes: 1597_._134_._peg_._266

134. Acylneuraminyl hydrolase (rxn03465_c), EC 3.2.1.18
   Neu5Ac + GT1b ⇌ H2O + GQ1  (cytosol)
   Genes: 1597_._134_._peg_._1599 or 1597_._134_._peg_._2189 or 1597_._134_._peg_._536

135. Lactose galactohydrolase (rxn00816_c), EC 3.2.1.108, 3.2.1.23
   H2O + LACT ⇌ D-Glucose + Galactose  (cytosol)
   Genes: 1597_._134_._peg_._2080 or 1597_._134_._peg_._2080

136. Maltodextrin glucosidase (maltopentaose) (rxn08934_c)
   H2O + Maltopentaose ⇌ D-Glucose + Maltotetraose  (cytosol)
   Genes: 1597_._134_._peg_._1318 or 1597_._134_._peg_._2174

137. D-Glucose-1-phosphate:D-glucose-1-phosphate 6-phosphotransferase (rxn00013_c), EC 2.7.1.41
   2 H+ + 2 Glucose-1-phosphate ⇌ D-Glucose + D-glucose-1,6-biphosphate  (cytosol)
   Genes: 1597_._134_._peg_._2039 or 1597_._134_._peg_._2040

138. Maltodextrin glucosidase (maltohexaose) (rxn08935_c)
   H2O + Maltohexaose ⇌ D-Glucose + Maltopentaose  (cytosol)
   Genes: 1597_._134_._peg_._1318 or 1597_._134_._peg_._2174

139. Maltodextrin glucosidase (maltotetraose) (rxn08933_c)
   H2O + Maltotetraose ⇌ D-Glucose + Amylotriose  (cytosol)
   Genes: 1597_._134_._peg_._1318 or 1597_._134_._peg_._2174

140. D-glucose aldose-ketose-isomerase (rxn00223_c), EC 5.3.1.5
   D-Glucose ⇌ D-Fructose  (cytosol)
   Genes: 1597_._134_._peg_._2698

141. Maltodextrin glucosidase (maltoheptaose) (rxn08936_c)
   H2O + Maltoheptaose ⇌ D-Glucose + Maltohexaose  (cytosol)
   Genes: 1597_._134_._peg_._1318 or 1597_._134_._peg_._2174

142. beta-glucosidase (methyl-alpha-D-glucoside) (rxn09978_c), EC 3.2.1.21
   H2O + alpha-Methyl-D-glucoside ⇌ D-Glucose + Methanol  (cytosol)
   Genes: 1597_._134_._peg_._1599 or 1597_._134_._peg_._2189 or 1597_._134_._peg_._536

143. beta-glucosidase (rxn09979_c), EC 3.2.1.21
   H2O + beta-Methylglucoside ⇌ D-Glucose + Methanol  (cytosol)
   Genes: 1597_._134_._peg_._1599 or 1597_._134_._peg_._2189 or 1597_._134_._peg_._536

144. Gal-beta1->3GalNAc-beta1->4Gal-beta1->4Glc-beta1->1'Cer galactohydrolase (rxn03462_c), EC 3.2.1.23
   H2O + GA1 ⇌ Galactose + GA2  (cytosol)
   Genes: 1597_._134_._peg_._2080

145. rxn06752 (rxn06752_c), EC 3.2.1.18
   H2O + GM2 ⇌ Neu5Ac + GA2  (cytosol)
   Genes: 1597_._134_._peg_._1599 or 1597_._134_._peg_._2189 or 1597_._134_._peg_._536

146. rxn06394 (rxn06394_c), EC 3.2.1.18
   Neu5Ac + LacCer ⇌ H2O + GM3  (cytosol)
   Genes: 1597_._134_._peg_._1599 or 1597_._134_._peg_._2189 or 1597_._134_._peg_._536

147. rxn03467 (rxn03467_c), EC 3.2.1.18
   H2O + GT1b ⇌ Neu5Ac + GD1b  (cytosol)
   Genes: 1597_._134_._peg_._1599 or 1597_._134_._peg_._2189 or 1597_._134_._peg_._536